One subsystem of Enterobacter_hormaechei (RamanLab/Metabolic-Modelling-of-the-ISS-Microbiome), a genome-scale metabolic model of Enterobacter hormaechei: 3 reactions.
The model file names no subsystems; reactions are grouped by the subsystem or pathway that their identifiers have in BiGG, VMH, KEGG or MetaCyc, so a group may be only a fragment of its pathway.

- UDP + N-Acetyl-D-mannosamine → UDP-N-acetylglucosamine + H2O in the cytosol. UDP-N-acetyl-D-glucosamine 2-epimerase (EC 5.1.3.14, 3.2.1.183), no gene assigned.
- Phosphoenolpyruvate + UDP-N-acetylglucosamine → UDP-N-acetylglucosamine enolpyruvate + Phosphate in the cytosol. Phosphoenolpyruvate:UDP-N-acetyl-D-glucosamine 1-carboxyvinyl-transferase (EC 2.5.1.7), no gene assigned.
- NADPH + UDP-N-acetylglucosamine enolpyruvate + H+ → NADP + UDP-MurNAc in the cytosol. UDP-N-acetylmuramate:NADP+ oxidoreductase (EC 1.3.1.98, 1.1.1.158), no gene assigned.

Subsystem: Amino sugar and nucleotide sugar metabolism